One subsystem of bin23.fa_assembly.RAST.mdl (vicru93/Community-scale-metabolic-modelling-in-AD), a genome-scale metabolic model of an organism or community that the file does not name: 12 reactions and 26 genes.
The model file names no subsystems; reactions are grouped by the subsystem or pathway that their identifiers have in BiGG, VMH, KEGG or MetaCyc, so a group may be only a fragment of its pathway.

1. Lactose galactohydrolase, EC 3.2.1.108, 3.2.1.23
   H2O + LACT ⇌ D-Glucose + Galactose  (cytosol)
   Genes: bin23.fa_assembly.RAST.CDS.1368_mRNA and bin23.fa_assembly.RAST.CDS.940_mRNA and bin23.fa_assembly.RAST.CDS.940 and bin23.fa_assembly.RAST.CDS.1833_mRNA and bin23.fa_assembly.RAST.CDS.1833 and bin23.fa_assembly.RAST.CDS.1368

2. D-glucose aldose-ketose-isomerase, EC 5.3.1.5
   D-Glucose ⇌ D-Fructose  (cytosol)
   Genes: bin23.fa_assembly.RAST.CDS.943

3. ATP:D-fructose 6-phosphotransferase, EC 2.7.1.1, 2.7.1.4
   ATP + D-Fructose → ADP + H+ + D-fructose-6-phosphate  (cytosol)
   Genes: bin23.fa_assembly.RAST.CDS.450 and bin23.fa_assembly.RAST.CDS.2271 and bin23.fa_assembly.RAST.CDS.2462 and bin23.fa_assembly.RAST.CDS.2271_mRNA and bin23.fa_assembly.RAST.CDS.2462_mRNA and bin23.fa_assembly.RAST.CDS.450_mRNA

4. D-mannose-6-phosphate aldose-ketose-isomerase, EC 5.3.1.8
   D-mannose-6-phosphate ⇌ D-fructose-6-phosphate  (cytosol)
   Genes: bin23.fa_assembly.RAST.CDS.2623_mRNA and bin23.fa_assembly.RAST.CDS.2623

5. Amylomaltase (maltohexaose), EC 2.4.1.25
   Maltose + Maltohexaose ⇌ D-Glucose + Maltoheptaose  (cytosol)
   Genes: bin23.fa_assembly.RAST.CDS.2880_mRNA and bin23.fa_assembly.RAST.CDS.2880

6. Arbutin 6-phosphate glucohydrolase, EC 3.2.1.86
   H2O + Arbutin-6P ⇌ D-glucose-6-phosphate + Quinol  (cytosol)
   Genes: bin23.fa_assembly.RAST.CDS.2273 and bin23.fa_assembly.RAST.CDS.392 and bin23.fa_assembly.RAST.CDS.392_mRNA and bin23.fa_assembly.RAST.CDS.2273_mRNA

7. Glycolate oxidase
   Glycolate + Ubiquinone-8 → Glyoxalate + Ubiquinol-8  (cytosol)
   Genes: bin23.fa_assembly.RAST.CDS.660

8. Glycerone phosphate phosphohydrolase (alkaline optimum), EC 3.1.3.1, 3.1.3.2
   H2O + Glycerone-phosphate → Phosphate + Glycerone  (cytosol)
   Genes: bin23.fa_assembly.RAST.CDS.2971_mRNA and bin23.fa_assembly.RAST.CDS.2971

9. Glycolate oxidase
   Glycolate + Menaquinone 8 → Glyoxalate + Menaquinol 8  (cytosol)
   Genes: bin23.fa_assembly.RAST.CDS.660

10. Maltodextrin phosphorylase (maltohexaose)
   Phosphate + Maltohexaose ⇌ Glucose-1-phosphate + Maltopentaose  (cytosol)
   Genes: bin23.fa_assembly.RAST.CDS.2879 and bin23.fa_assembly.RAST.CDS.2879_mRNA

11. Maltodextrin phosphorylase (maltopentaose)
   Phosphate + Maltopentaose ⇌ Glucose-1-phosphate + Maltotetraose  (cytosol)
   Genes: bin23.fa_assembly.RAST.CDS.2879 and bin23.fa_assembly.RAST.CDS.2879_mRNA

12. Glycolate oxidase
   Glycolate + 2-Demethylmenaquinone 8 → Glyoxalate + 2-Demethylmenaquinol 8  (cytosol)
   Genes: bin23.fa_assembly.RAST.CDS.660

Subsystem: Alternate Carbon Metabolism